Cardiolipin Biosynthesis CL(22:6(4Z,7Z,10Z,13Z,16Z,19Z)/18:2(9Z,12Z)/14:0/18:1(9Z)) (SMP0243594)

Organism: Homo sapiens
Category: Metabolite Pathway / Metabolic

Description
Cardiolipin (CL) is an important component of the inner mitochondrial membrane where it constitutes about 20% of the total lipid composition. It is essential for the optimal function of numerous enzymes that are involved in mitochondrial energy metabolism (Wikipedia). Cardiolipin biosynthesis occurs mainly in the mitochondria, but there also exists an alternative synthesis route for CDP-diacylglycerol that takes place in the endoplasmic reticulum. This second route may supplement this pathway. All membrane-localized enzymes are coloured dark green in the image. First, dihydroxyacetone phosphate (or glycerone phosphate) from glycolysis is used by the cytosolic enzyme glycerol-3-phosphate dehydrogenase [NAD(+)] to synthesize sn-glycerol 3-phosphate. Second, the mitochondrial outer membrane enzyme glycerol-3-phosphate acyltransferase esterifies an acyl-group to the sn-1 position of sn-glycerol 3-phosphate to form 1-acyl-sn-glycerol 3-phosphate (lysophosphatidic acid or LPA). Third, the enzyme 1-acyl-sn-glycerol-3-phosphate acyltransferase converts LPA into phosphatidic acid (PA or 1,2-diacyl-sn-glycerol 3-phosphate) by esterifying an acyl-group to the sn-2 position of the glycerol backbone. PA is then transferred to the inner mitochondrial membrane to continue cardiolipin synthesis. Fourth, magnesium-dependent phosphatidate cytidylyltransferase catalyzes the conversion of PA into CDP-diacylglycerol. Fifth, CDP-diacylglycerol--glycerol-3-phosphate 3-phosphatidyltransferase synthesizes phosphatidylglycerophosphate (PGP). Sixth, phosphatidylglycerophosphatase and protein-tyrosine phosphatase dephosphorylates PGP to form phosphatidylglycerol (PG). Last, cardiolipin synthase catalyzes the synthesis of cardiolipin by transferring a phosphatidyl group from a second CDP-diacylglycerol to PG. It requires a divalent metal cation cofactor.

Reactions among these elements
1. Dihydroxyacetone phosphate + NADH => Glycerol 3-phosphate + NAD; catalysed by Glycerol-3-phosphate dehydrogenase [NAD(+)], cytoplasmic (GPD1)
2. Docosahexaenoyl-CoA + Glycerol 3-phosphate => Coenzyme A + LysoPA(22:6(4Z,7Z,10Z,13Z,16Z,19Z)/0:0); catalysed by Glycerol-3-phosphate acyltransferase (GPAM)
3. LysoPA(22:6(4Z,7Z,10Z,13Z,16Z,19Z)/0:0) + Linoleoyl-CoA => PA(22:6(4Z,7Z,10Z,13Z,16Z,19Z)/18:2(9Z,12Z)) + Coenzyme A; catalysed by 1-Acyl-sn-glycerol-3-phosphate acyltransferase epsilon (AGPAT5)
4. Cytidine triphosphate + PA(22:6(4Z,7Z,10Z,13Z,16Z,19Z)/18:2(9Z,12Z)) => Pyrophosphate + CDP-DG(22:6(4Z,7Z,10Z,13Z,16Z,19Z)/18:2(9Z,12Z)); catalysed by Phosphatidate cytidylyltransferase 2 (CDS2)
5. CDP-DG(22:6(4Z,7Z,10Z,13Z,16Z,19Z)/18:2(9Z,12Z)) + Glycerol 3-phosphate => PGP(22:6(4Z,7Z,10Z,13Z,16Z,19Z)/18:2(9Z,12Z)) + Cytidine monophosphate; catalysed by CDP-diacylglycerol--glycerol-3-phosphate 3-phosphatidyltransferase, mitochondrial (PGS1)

Proteins
Glycerol-3-phosphate dehydrogenase [NAD(+)], cytoplasmic (GPD1, P21695); 1-Acyl-sn-glycerol-3-phosphate acyltransferase epsilon (AGPAT5, Q9NUQ2); Phosphatidate cytidylyltransferase 2 (CDS2, O95674); CDP-diacylglycerol--glycerol-3-phosphate 3-phosphatidyltransferase, mitochondrial (PGS1, Q32NB8); Phosphatidylglycerophosphatase and protein-tyrosine phosphatase 1 (PTPMT1, Q8WUK0); Cardiolipin synthase (CRLS1, Q9UJA2)

Metabolites
CDP-DG(14:0/18:1(9Z)); CDP-DG(22:6(4Z,7Z,10Z,13Z,16Z,19Z)/18:2(9Z,12Z)); Cytidine monophosphate; Cytidine triphosphate; Dihydroxyacetone phosphate; Docosahexaenoyl-CoA; Glycerol 3-phosphate; Linoleoyl-CoA; LysoPA(22:6(4Z,7Z,10Z,13Z,16Z,19Z)/0:0); NAD; NADH; PA(22:6(4Z,7Z,10Z,13Z,16Z,19Z)/18:2(9Z,12Z)); PG(16:0/16:0); PGP(22:6(4Z,7Z,10Z,13Z,16Z,19Z)/18:2(9Z,12Z))

References
PMID 16678169, PMID 21173190, PMID 22409430, PMID 18238778, PMID 16460752, PMID 24549054, PMID 7772607, PMID 14702039, PMID 17974005